# Pinene, camphor and geraniol degradation - Citrobacter freundii complex sp. CFNIH3
KEGG pathway cfq00907
Organism: Citrobacter freundii complex sp. CFNIH3 (Prokaryotes > Bacteria > Enterobacteria > Citrobacter)
Genes are placed on KEGG's reference pathway by orthology. The organism may not use every step.
Class: Metabolism > Metabolism of terpenoids and polyketides

## Reactions
  Geraniol => Geranial. Geraniol + NADP+ <=> Geranial + NADPH + H+ (R03581, EC 1.1.1.183). Catalysed by alcohol/geraniol dehydrogenase (NADP+): C2U38_02575.
  7-Methyl-3-oxo-6-octenoyl-CoA => 5-Methylhex-4-enoyl-CoA. 7-Methyl-3-oxo-6-octenoyl-CoA + CoA <=> 5-Methylhex-4-enoyl-CoA + Acetyl-CoA (R08091, EC 2.3.1.16). Catalysed by acetyl-CoA acyltransferase: fadI (C2U38_17190), fadA (C2U38_25370).
  (2E)-5-Methylhexa-2,4-dienoyl-CoA => 3-Hydroxy-5-methylhex-4-enoyl-CoA. (2E)-5-Methylhexa-2,4-dienoyl-CoA + H2O <=> 3-Hydroxy-5-methylhex-4-enoyl-CoA (R08093, EC 4.2.1.17). Catalysed by 3-hydroxyacyl-CoA dehydrogenase / enoyl-CoA hydratase / 3-hydroxybutyryl-CoA epimerase: fadJ (C2U38_17185); 3-hydroxyacyl-CoA dehydrogenase / enoyl-CoA hydratase / 3-hydroxybutyryl-CoA epimerase / enoyl-CoA isomerase: fadB (C2U38_25365).
  3-Hydroxy-5-methylhex-4-enoyl-CoA => 5-Methyl-3-oxo-4-hexenoyl-CoA. 3-Hydroxy-5-methylhex-4-enoyl-CoA + NAD+ <=> 5-Methyl-3-oxo-4-hexenoyl-CoA + NADH + H+ (R08094, EC 1.1.1.35). Catalysed by 3-hydroxyacyl-CoA dehydrogenase / enoyl-CoA hydratase / 3-hydroxybutyryl-CoA epimerase: fadJ; 3-hydroxyacyl-CoA dehydrogenase / enoyl-CoA hydratase / 3-hydroxybutyryl-CoA epimerase / enoyl-CoA isomerase: fadB.
  5-Methyl-3-oxo-4-hexenoyl-CoA => 3-Methylcrotonyl-CoA. 5-Methyl-3-oxo-4-hexenoyl-CoA + CoA <=> 3-Methylcrotonyl-CoA + Acetyl-CoA (R08095, EC 2.3.1.16). Catalysed by acetyl-CoA acyltransferase: fadI, fadA.
  cis-2-Methyl-5-isopropylhexa-2,5-dienoyl-CoA => 3-Hydroxy-2,6-dimethyl-5-methylene-heptanoyl-CoA. cis-2-Methyl-5-isopropylhexa-2,5-dienoyl-CoA + H2O <=> 3-Hydroxy-2,6-dimethyl-5-methylene-heptanoyl-CoA (R06411, EC 4.2.1.17). Catalysed by 3-hydroxyacyl-CoA dehydrogenase / enoyl-CoA hydratase / 3-hydroxybutyryl-CoA epimerase: fadJ; 3-hydroxyacyl-CoA dehydrogenase / enoyl-CoA hydratase / 3-hydroxybutyryl-CoA epimerase / enoyl-CoA isomerase: fadB.
  trans-2-Methyl-5-isopropylhexa-2,5-dienoyl-CoA => 3-Hydroxy-2,6-dimethyl-5-methylene-heptanoyl-CoA. trans-2-Methyl-5-isopropylhexa-2,5-dienoyl-CoA + H2O <=> 3-Hydroxy-2,6-dimethyl-5-methylene-heptanoyl-CoA (R06412, EC 4.2.1.17). Catalysed by 3-hydroxyacyl-CoA dehydrogenase / enoyl-CoA hydratase / 3-hydroxybutyryl-CoA epimerase: fadJ; 3-hydroxyacyl-CoA dehydrogenase / enoyl-CoA hydratase / 3-hydroxybutyryl-CoA epimerase / enoyl-CoA isomerase: fadB.
  Nerol => cis-Citral. Nerol + NADP+ <=> cis-Citral + NADPH + H+ (R08083, EC 1.1.1.183). Catalysed by alcohol/geraniol dehydrogenase (NADP+): C2U38_02575.
